A KEGG organism pathway
Organism: Sphingobium sp. JS3065 (Prokaryotes > Bacteria > Alphaproteobacteria > Sphingobium)
The steps and any description are KEGG's general ones. This genome's genes are matched to them by orthology.
Only part of this genome's gene assignments is listed here.

[Reaction sequence 1 (genes listed for only part of it)]
(1) L-Methionine => S-Adenosyl-L-methionine. Orthophosphate + Diphosphate + S-Adenosyl-L-methionine <=> ATP + L-Methionine + H2O (R00177, EC 2.5.1.6). Catalysed by S-adenosylmethionine synthetase: metK (NUH86_10150).
(2) S-Adenosyl-L-methionine => S-Adenosyl-L-homocysteine. Reaction R04858.
(3) S-Adenosyl-L-homocysteine => L-Homocysteine. S-Adenosyl-L-homocysteine + H2O <=> Adenosine + L-Homocysteine (R00192, EC 3.13.2.1). Catalysed by adenosylhomocysteinase: ahcY (NUH86_05995).
(4) L-Serine + L-Homocysteine => L-Cystathionine. Reaction R01290.

[Further reactions]
  5,10-Methylenetetrahydrofolate <=> 5,10-Methenyltetrahydrofolate. 5,10-Methylenetetrahydrofolate + NADP+ <=> 5,10-Methenyltetrahydrofolate + NADPH (R01220, EC 1.5.1.5). Catalysed by methylenetetrahydrofolate dehydrogenase (NADP+) / methenyltetrahydrofolate cyclohydrolase: folD (NUH86_17055).
  5,10-Methenyltetrahydrofolate <=> 10-Formyltetrahydrofolate. 5,10-Methenyltetrahydrofolate + H2O <=> 10-Formyltetrahydrofolate + H+ (R01655, EC 3.5.4.9). Catalysed by methylenetetrahydrofolate dehydrogenase (NADP+) / methenyltetrahydrofolate cyclohydrolase: folD.
  Tetrahydrofolate <=> 5,10-Methylenetetrahydrofolate. [Protein]-S8-aminomethyldihydrolipoyllysine + Tetrahydrofolate <=> Dihydrolipoylprotein + 5,10-Methylenetetrahydrofolate + Ammonia (R04125, EC 2.1.2.10). Catalysed by glycine cleavage system T protein (aminomethyltransferase): gcvT (NUH86_10340).
  5,10-Methylenetetrahydrofolate <=> Dihydrofolate. dUMP + 5,10-Methylenetetrahydrofolate <=> Dihydrofolate + dTMP (R02101, EC 2.1.1.45). Catalysed by thymidylate synthase: thyA (NUH86_02990).
  5,10-Methylenetetrahydrofolate => 5-Methyltetrahydrofolate. 5-Methyltetrahydrofolate + NAD+ <=> 5,10-Methylenetetrahydrofolate + NADH + H+ (R07168, EC 1.5.1.54). Catalysed by methylenetetrahydrofolate reductase (NADH): metF (NUH86_16970).
  5,10-Methenyltetrahydrofolate => Folinic acid. Folinic acid <=> 5,10-Methenyltetrahydrofolate + H2O (R02300, EC 2.1.2.10). Catalysed by glycine cleavage system T protein (aminomethyltransferase): gcvT.
  5,10-Methenyltetrahydrofolate => Tetrahydrofolate. 5'-Phosphoribosylglycinamide + 5,10-Methenyltetrahydrofolate + H2O <=> 5'-Phosphoribosyl-N-formylglycinamide + Tetrahydrofolate (R04326, EC 2.1.2.2). Catalysed by phosphoribosylglycinamide formyltransferase 1: purN (NUH86_17005).
  10-Formyltetrahydrofolate => Tetrahydrofolate. 10-Formyltetrahydrofolate + H2O <=> Formate + Tetrahydrofolate (R00944, EC 3.5.1.10). Catalysed by formyltetrahydrofolate deformylase: purU (NUH86_08475).
  10-Formyltetrahydrofolate <=> Tetrahydrofolate. 10-Formyltetrahydrofolate + 5'-Phosphoribosylglycinamide <=> Tetrahydrofolate + 5'-Phosphoribosyl-N-formylglycinamide (R04325, EC 2.1.2.2). Catalysed by phosphoribosylglycinamide formyltransferase 1: purN.
  10-Formyltetrahydrofolate <=> Tetrahydrofolate. 10-Formyltetrahydrofolate + 1-(5'-Phosphoribosyl)-5-amino-4-imidazolecarboxamide <=> Tetrahydrofolate + 1-(5'-Phosphoribosyl)-5-formamido-4-imidazolecarboxamide (R04560, EC 2.1.2.3). Catalysed by phosphoribosylaminoimidazolecarboxamide formyltransferase / IMP cyclohydrolase: purH (NUH86_14410).

[Other genes on the map]
  gcvPA (NUH86_10330): glycine cleavage system P protein (glycine dehydrogenase) subunit 1 [K00282; EC 1.4.4.2]
  lpdA (NUH86_03730): dihydrolipoyl dehydrogenase [K00382; EC 1.8.1.4]
  lpdA (NUH86_09370): dihydrolipoyl dehydrogenase [K00382; EC 1.8.1.4]
  gcvH (NUH86_10335): glycine cleavage system H protein [K02437]

The pathway described above: One carbon pool by folate - Sphingobium sp. JS3065
KEGG pathway spjs00670
Class: Metabolism > Metabolism of cofactors and vitamins
